One subsystem of AGORA2 Enterococcus faecalis X98, a genome-scale metabolic model of Enterococcus faecalis X98, version 2.01: 17 reactions and 24 genes.

reaction | equation | compartment | EC | gene rule | PMID
arabinose-5-phosphate isomerase | D-ribulose 5-phosphate(2-) <-> D-Arabinose 5-phosphate | cytosol | 5.3.1.13 | EFOG_RS06305 | -
D-Arabinonate hydro-lyase | D-Arabinonate <-> 2-Dehydro-3-deoxy-D-xylonate + Water | cytosol | - | WP_002355979.1 | -
L-arabinitol:NADP oxidoreductase | L-arabinitol + Nicotinamide adenine dinucleotide phosphate <-> L-arabinose + proton + Nicotinamide adenine dinucleotide phosphate - reduced | cytosol | 1.1.1.21 | EFOG_RS17625 or EFOG_RS07180 | -
L-arabinose isomerase | L-arabinose <-> L-Ribulose | cytosol | 5.3.1.4 | WP_002359619.1 or EFOG_RS11920 | -
2-deoxy-D-gluconate 3-dehydrogenase | 2-Deoxy-D-gluconate + Nicotinamide adenine dinucleotide <-> 3-Dehydro-2-deoxy-D-gluconate + proton + Nicotinamide adenine dinucleotide - reduced | cytosol | - | EFOG_RS06310 | -
D-Gluconate:NAD+ 5-oxidoreductase | D-gluconate + Nicotinamide adenine dinucleotide <-> 5-Dehydro-D-gluconate + proton + Nicotinamide adenine dinucleotide - reduced | cytosol | - | WP_002355302.1 | -
D-Galactono-1,4-lactone hydroxyacylhydrolase | gamma-D-Galactonolactone + Water <-> D-Galactonate + proton | cytosol | - | WP_002356252.1 | -
ATP:D-galacturonate 1-phosphotransferase | ATP + D-Galacturonate <-> ADP + D-Galacturonate 1-phosphate | cytosol | - | WP_002355702.1 | -
D-mannonate hydrolyase | D-Mannonate -> 2-Dehydro-3-deoxy-D-gluconate + Water | cytosol | 4.2.1.8 | WP_002388613.1 or EFOG_RS04780 | -
2-dehydro-3-deoxygluconokinase | 2-Dehydro-3-deoxy-D-gluconate + ATP -> 2-Dehydro-3-deoxy-D-gluconate 6-phosphate + ADP + proton | cytosol | 2.7.1.178, 2.7.1.45 | EFOG_RS06300 or EFOG_RS10845 | -
2-deoxy-D-gluconate 3-dehydrogenase | 2-Dehydro-3-deoxy-D-gluconate + Nicotinamide adenine dinucleotide <-> 2,5-Diketo-3-deoxy-D-gluconate + proton + Nicotinamide adenine dinucleotide - reduced | cytosol | - | EFOG_RS06310 | -
L-ribulose-5-phosphate 3-epimerase | L-Ribulose 5-phosphate <-> L-Xylulose 5-phosphate | cytosol | 5.1.3.22, 5.-.-.- | 565641.4.145_38.peg | -
L-ribulose-phosphate 4-epimerase | L-Ribulose 5-phosphate <-> D-xylulose 5-phosphate(2-) | cytosol | 5.1.3.4 | EFOG_RS17650 | -
Rhamnulokinase | ATP + L-xylulose <-> ADP + proton + L-Xylulose 1-phosphate | cytosol | 2.7.1.5 | EFOG_RS06340 or WP_002381192.1 | -
UDP-glucose 4,6-hydro-lyase (UDP-4-dehydro-6-deoxy-D-glucose-forming) | UDPglucose <-> Water + UDP-4-dehydro-6-deoxy-D-glucose | cytosol | - | WP_002388613.1 or EFOG_RS04780 | -
UDPglucoseNAD+ oxidoreductase | Water + 2 Nicotinamide adenine dinucleotide + UDPglucose <-> 3 proton + 2 Nicotinamide adenine dinucleotide - reduced + UDP-D-glucuronate | cytosol | 1.1.1.22 | WP_002386101.1 or EFOG_RS06595 | -
xylose isomerase | aldehydo-D-xylose <-> D-xylulose | cytosol | 5.3.1.5 | (WP_002364888.1 or EFOG_RS06940) or (WP_002357685.1 or EFOG_RS16340) | -

Subsystem: Pentose and glucuronate interconversions